One subsystem of Hyphomicrobium-nitrativorans (paromita98/RECONSTRUCTION-OF-GENOME-SCALE-METABOLIC-MODEL), a genome-scale metabolic model of Hyphomicrobium nitrativorans: 7 reactions and 3 genes.

1. benzoylformate carboxy-lyase (benzaldehyde-forming), EC 4.1.1.7
   H+ + Benzoylformate => CO2 + Benzaldehyde  (cytosol)

2. 4-Hydroxybenzoylformate carboxy-lyase, EC 4.1.1.7
   H+ + 4-Hydroxybenzoylformate => CO2 + p-Hydroxybenzaldehyde  (cytosol)

3. 4-hydroxybenzaldehyde:NAD+ oxidoreductase, EC 1.2.1.28
   H2O + NAD + p-Hydroxybenzaldehyde <=> 2 H+ + NADH + 4-Hydroxybenzoate  (cytosol)
   Genes: NC_022997_1_1481145_1479727 or NC_022997_1_2432371_2430950 or NC_022997_1_2652127_2653641

4. 4-hydroxybenzoate,NADPH:oxygen oxidoreductase (3-hydroxylating), EC 1.14.13.2
   H+ + O2 + NADPH + 4-Hydroxybenzoate => H2O + NADP + Protocatechuate  (cytosol)

5. mandelate racemase, EC 5.1.2.2
   (S)-Mandelate <=> (R)-Mandelate  (cytosol)

6. (S)-4-Hydroxymandelate racemase, EC 5.1.2.2
   (S)-4-Hydroxymandelate <=> (R)-4-Hydroxymandelate  (cytosol)

7. 3-hydroxybenzaldehyde:NAD+ oxidoreductase, EC 1.2.1.28
   H2O + NAD + 3-Hydroxybenzaldehyde <=> 2 H+ + NADH + 3-Hydroxybenzoate  (cytosol)
   Genes: NC_022997_1_1481145_1479727 or NC_022997_1_2432371_2430950 or NC_022997_1_2652127_2653641

Genes: NC_022997_1_1481145_1479727, NC_022997_1_2432371_2430950, NC_022997_1_2652127_2653641

Subsystem: 4-hydroxymandelate degradation